Pathway: Purine metabolism - Paenibacillus sp. PK1-4R
KEGG pathway papk00230
Organism: Paenibacillus sp. PK1-4R
Genes are placed on KEGG's reference pathway by orthology. The organism may not use every step.
Only part of this genome's gene assignments is listed here.
Class: Metabolism > Nucleotide metabolism

Reactions:
5'-Phosphoribosyl-N-formylglycinamide => 2-(Formamido)-N1-(5'-phosphoribosyl)acetamidine. ATP + 5'-Phosphoribosyl-N-formylglycinamide + L-Glutamine + H2O <=> ADP + Orthophosphate + 2-(Formamido)-N1-(5'-phosphoribosyl)acetamidine + L-Glutamate (R04463, EC 6.3.5.3). Catalysed by phosphoribosylformylglycinamidine synthase subunit PurL: purL (QNO02_03705).
2-(Formamido)-N1-(5'-phosphoribosyl)acetamidine => Aminoimidazole ribotide. ATP + 2-(Formamido)-N1-(5'-phosphoribosyl)acetamidine <=> ADP + Orthophosphate + Aminoimidazole ribotide (R04208, EC 6.3.3.1). Catalysed by phosphoribosylformylglycinamidine cyclo-ligase: purM (QNO02_03720).
Xanthosine 5'-phosphate => GMP. ATP + Xanthosine 5'-phosphate + Ammonia <=> AMP + Diphosphate + GMP (R01230, EC 6.3.5.2). Catalysed by GMP synthase (glutamine-hydrolysing): guaA (QNO02_03605).
Xanthosine 5'-phosphate => GMP. ATP + Xanthosine 5'-phosphate + L-Glutamine + H2O <=> AMP + Diphosphate + GMP + L-Glutamate (R01231, EC 6.3.5.2). Catalysed by GMP synthase (glutamine-hydrolysing): guaA.
Hypoxanthine => IMP. IMP + Diphosphate <=> Hypoxanthine + 5-Phospho-alpha-D-ribose 1-diphosphate (R01132, EC 2.4.2.8). Catalysed by hypoxanthine phosphoribosyltransferase: hpt (QNO02_00300).
Xanthine => Xanthosine 5'-phosphate. Xanthosine 5'-phosphate + Diphosphate <=> Xanthine + 5-Phospho-alpha-D-ribose 1-diphosphate (R02142, EC 2.4.2.8). Catalysed by hypoxanthine phosphoribosyltransferase: hpt.
Urea => HCO3- + Ammonia. Urea + 2 H2O <=> HCO3- + 2 Ammonia (R13420, EC 3.5.1.5). Catalysed by urease subunit alpha: ureC (QNO02_06895).
Guanine => GMP. GMP + Diphosphate <=> Guanine + 5-Phospho-alpha-D-ribose 1-diphosphate (R01229, EC 2.4.2.8). Catalysed by hypoxanthine phosphoribosyltransferase: hpt.
Sulfate => Adenylyl sulfate. ATP + Sulfate <=> Diphosphate + Adenylyl sulfate (R00529, EC 2.7.7.4). Catalysed by sulfate adenylyltransferase subunit 2: cysD (QNO02_03910).
